One subsystem of AGORA2 Escherichia coli B str REL606, a genome-scale metabolic model of Escherichia coli B str REL606, version 2.01: 34 reactions and 37 genes.

1. 3-hydroxycinnamate hydroxylase, EC 1.14.13.-
   3-hydroxycinnamic acid + H+ + NADH + O2 → 2,3-dihydroxicinnamic acid + H2O + NAD+  (cytosol)
   Genes: ECB_RS01590
   MetaNetX MNXR156

2. 2,3-dihydroxycinnamate 1,2-dioxygenase, EC 1.13.11.16
   2,3-dihydroxicinnamic acid + O2 → H+ + 2-hydroxy-6-ketononatrienedioate  (cytosol)
   Genes: ECB_RS01595
   MetaNetX MNXR1547

3. 2-hydroxy-6-ketononotrienedioate hydrolase, EC 3.7.1.14
   H2O + 2-hydroxy-6-ketononatrienedioate → Fumarate + H+ + 2-Oxopent-4-enoate  (cytosol)
   Genes: ECB_RS01600
   MetaNetX MNXR79300

4. 2-oxopent-4-enoate hydratase, EC 4.2.1.80
   H2O + 2-Oxopent-4-enoate → 4-Hydroxy-2-oxopentanoate  (cytosol)
   Genes: WP_000160727.1 or ECB_RS01605
   MetaNetX MNXR69594

5. 4-hydroxy-2-oxopentanoate aldolase, EC 4.1.3.39
   4-Hydroxy-2-oxopentanoate → Acetaldehyde + Pyruvate  (cytosol)
   Genes: (ECB_RS01615 or WP_001013494.1) or (ECB_RS01615 or WP_001013494.1)
   MetaNetX MNXR2997

6. 3-(3-hydroxy-phenyl)propionate hydroxylase, EC 1.14.13.-
   3-(3-hydroxy-phenyl)propionate + H+ + NADH + O2 → 3-(2,3-Dihydroxyphenyl)propanoate + H2O + NAD+  (cytosol)
   Genes: ECB_RS01590
   MetaNetX MNXR162

7. 2,3-dihydroxypheylpropionate 1,2-dioxygenase, EC 1.13.11.16
   3-(2,3-Dihydroxyphenyl)propanoate + O2 → H+ + 2-Hydroxy-6-oxonona-2,4-diene-1,9-dioate  (cytosol)
   Genes: ECB_RS01595
   MetaNetX MNXR75896

8. 2-hydroxy-6-ketonona-2,4-dienedioic acid hydrolase, EC 3.7.1.-
   H2O + 2-Hydroxy-6-oxonona-2,4-diene-1,9-dioate → H+ + 2-Oxopent-4-enoate + Succinate  (cytosol)
   Genes: ECB_RS01600
   MetaNetX MNXR71753

9. Cinnamate dioxygenase, EC 1.14.12.19, 1.14.12.-
   trans-Cinnamate + H+ + NADH + O2 → cis-3-(3-carboxyethenyl)-3,5-cyclohexadiene-1,2-diol + NAD+  (cytosol)
   Genes: ECB_RS12800 or ECB_RS12805
   MetaNetX MNXR1169

10. 2,3-dihydroxycinnamate dehydrogenase, EC 1.3.1.87
   cis-3-(3-carboxyethenyl)-3,5-cyclohexadiene-1,2-diol + NAD+ → 2,3-dihydroxicinnamic acid + H+ + NADH  (cytosol)
   Genes: ECB_RS12815
   MetaNetX MNXR1546

11. 3-deoxy-D-arabino-heptulosonate 7-phosphate synthetase, EC 4.1.2.15
   D-Erythrose 4-phosphate + H2O + Phosphoenolpyruvate → 2-Dehydro-3-deoxy-D-arabino-heptonate 7-phosphate + phosphate  (cytosol)
   Genes: unknown gene and (ECB_RS03770 or ECB_RS13150 or ECB_RS08835) and unknown gene
   MetaNetX MNXR1486

12. 3-dehydroquinate synthase, EC 4.2.3.4
   2-Dehydro-3-deoxy-D-arabino-heptonate 7-phosphate → 3-Dehydroquinate + phosphate  (cytosol)
   Genes: ECB_RS17145 or WP_000439846.1
   MetaNetX MNXR1594

13. 3-dehydroquinate dehydratase, irreversible, EC 4.2.1.10
   3-Dehydroquinate → 3-Dehydroshikimate + H2O  (cytosol)
   Genes: ECB_RS08770
   MetaNetX MNXR55233

14. shikimate dehydrogenase, EC 1.1.1.25
   3-Dehydroshikimate + H+ + NADPH ⇌ NADP+ + Shikimate  (cytosol)
   Genes: ECB_RS16590 or ECB_RS08765 or WP_000451243.1 or WP_000383469.1
   MetaNetX MNXR55917

15. shikimate:NAD+ 3-oxidoreductase
   NAD+ + Shikimate ⇌ 3-Dehydroshikimate + H+ + NADH  (cytosol)
   Genes: WP_000383469.1

16. shikimate kinase, EC 2.7.1.71
   ATP + Shikimate → ADP + H+ + Shikimate 5-phosphate  (cytosol)
   Genes: 413997.3.3392_1.peg
   MetaNetX MNXR4842

17. 3-phosphoshikimate 1-carboxyvinyltransferase, EC 2.5.1.19
   Phosphoenolpyruvate + Shikimate 5-phosphate ⇌ 5-O-(1-Carboxyvinyl)-3-phosphoshikimate + phosphate  (cytosol)
   Genes: 413997.3.955_6.peg
   MetaNetX MNXR4464

18. chorismate synthase, EC 4.2.3.5
   5-O-(1-Carboxyvinyl)-3-phosphoshikimate → chorismate + phosphate  (cytosol)
   Genes: 413997.3.2355.peg
   MetaNetX MNXR1160

19. chorismate mutase, EC 5.4.99.5
   chorismate → Prephenate  (cytosol)
   Genes: 413997.3.2607_10_13.peg or 413997.3.2608_10_23.peg or 413997.3.441_10.peg
   MetaNetX MNXR1159

20. L-arogenate aminotransferase
   L-Arogenate + 2-Oxoglutarate ⇌ L-glutamate + Prephenate  (cytosol)
   Genes: ECB_RS15560 or WP_001301395.1

21. Phenylalanine Transaminase, EC 2.6.1.1, 2.6.1.42, 2.6.1.5, 2.6.1.57, 2.6.1.58, 2.6.1.9
   2-Oxoglutarate + L-phenylalanine ⇌ L-glutamate + keto-phenylpyruvate  (cytosol)
   Genes: 413997.3.2017_20.peg or 413997.3.4134_16.peg or 413997.3.976_21.peg
   Rhea 25155; KEGG R00694; MetaNetX MNXR102631

22. Phenylpyruvate:Oxygen Oxidoreductase (Hydroxylating, Decarboxylating), EC 1.13.11.27
   O2 + keto-phenylpyruvate → 2-Hydroxyphenylacetate + CO2  (cytosol)
   Genes: ECB_RS21690 or ECB_RS21690
   Rhea 31110; KEGG R01372; MetaNetX MNXR103126

23. L-arogenate:2-oxoglutarate aminotransferase, EC 2.6.1.57
   L-Arogenate + Oxaloacetate ⇌ L-aspartate + Prephenate  (cytosol)
   Genes: 413997.3.2017_20.peg or 413997.3.4134_16.peg or 413997.3.976_21.peg
   MetaNetX MNXR8691

24. prephenate dehydratase, EC 4.2.1.51
   H+ + Prephenate → CO2 + H2O + keto-phenylpyruvate  (cytosol)
   Genes: 413997.3.2607_10_13.peg
   MetaNetX MNXR4404

25. L-quinate:NADP+ 3-oxidoreductase
   NADP+ + Quinate ⇌ 3-Dehydroquinate + H+ + NADPH  (cytosol)
   Genes: WP_000383469.1

26. Quinate:NAD+ 5-oxidoreductase
   NAD+ + Quinate ⇌ 3-Dehydroquinate + H+ + NADH  (cytosol)
   Genes: WP_000383469.1

27. Melilotate 3-monooxygenase, EC 1.14.13.4
   H+ + Melilotate + NADH + O2 → 3-(2,3-Dihydroxyphenyl)propanoate + H2O + NAD+  (cytosol)
   Genes: ECB_RS01590
   MetaNetX MNXR7422

28. L-Phenylalanine Carboxy-Lyase, EC 4.1.1.28, 4.1.1.53
   H+ + L-phenylalanine → CO2 + 2-phenylethanamine  (cytosol)
   Genes: WP_001005579.1 or ECB_RS20370
   Rhea 19720; KEGG R00699; MetaNetX MNXR102650

29. Phenylpropanoate Dioxygenase, EC 1.14.12.19
   H+ + NADH + O2 + Phenylpropanoate → cis-3-(3-carboxyethyl)-3,5-cyclohexadiene-1,2-diol + NAD+  (cytosol)
   Genes: ECB_RS12800 or ECB_RS12805 or (ECB_RS12810 and ECB_RS12820)
   MetaNetX MNXR4410

30. 2,3-dihydroxyphenylpropionate dehydrogenase, EC 1.3.1.87
   cis-3-(3-carboxyethyl)-3,5-cyclohexadiene-1,2-diol + NAD+ → 3-(2,3-Dihydroxyphenyl)propanoate + H+ + NADH  (cytosol)
   Genes: ECB_RS12815
   MetaNetX MNXR1582

31. Phenylacetaldehyde:NAD+ Oxidoreductase Phenylalanine Metabolism Styrene Degradation, EC 1.2.1.5
   H2O + NAD+ + phenylacetaldehyde → 2 H+ + NADH + phenylacetate  (cytosol)
   Genes: ECB_RS07210
   MetaNetX MNXR652

32. Phenylacetate Coenzyme A Ligase, EC 6.2.1.30
   ATP + CoA + phenylacetate → AMP + phenylacetyl-CoA(4-) + Diphosphate  (cytosol)
   Rhea 20959; KEGG R02539; MetaNetX MNXR102315

33. predicted multicomponent oxygenase/reductase subunit for phenylacetic acid degradation, EC 1.14.13.149
   H2O + O2 + phenylacetyl-CoA(4-) → cis-dihydrodiol derivative of phenylacetyl-CoA  (cytosol)

34. Beta-ketoadipyl-CoA thiolase, EC 2.3.1.16
   CoA + cis-dihydrodiol derivative of phenylacetyl-CoA + H2O → Acetyl-CoA + 3-hydroxyadipyl-CoA  (cytosol)

Subsystem: Phenylalanine metabolism